One subsystem of S37_minglc_871_04-11-2021 (andreas-wagner-uzh/community-assembly-2022), a genome-scale metabolic model of an organism or community that the file does not name: 8 reactions.
The model file names no subsystems; reactions are grouped by the subsystem or pathway that their identifiers have in BiGG, VMH, KEGG or MetaCyc, so a group may be only a fragment of its pathway.

1. rxn03898
   NADPH + O2 + H+ + Benzoate => NADP + cis-1,2-dihydroxybenzoate  (cytosol)

2. Benzoate:CoA ligase (AMP-forming)
   ATP + CoA + Benzoate => PPi + AMP + Benzoyl-CoA  (cytosol)

3. 3-hydroxybenzoate,NADPH:oxygen oxidoreductase (4-hydroxylating)
   NADPH + O2 + H+ + 3-Hydroxybenzoate => H2O + NADP + Protocatechuate  (cytosol)

4. 2-Hydroxy-4-oxobutane-1,2,4-tricarboxylate 2,3-hydro-lyase
   H2O + 4-Oxalomesaconate => 4-Carboxy-4-hydroxy-2-oxoadipate  (cytosol)

5. dicarboxylate enoyl-coa hydratase (c7:0)
   H2O + 6-Carboxyhex-2-enoyl-CoA => 3-Hydroxypimelyl-CoA  (cytosol)

6. 3-hydroxypimeloyl-CoA:NAD+ oxidoreductase
   NAD + 3-Hydroxypimelyl-CoA => NADH + H+ + 3-Ketopimelyl-CoA  (cytosol)

7. 3-oxoadipate:NAD+ oxidoreductase
   NADH + H+ + Maleylacetate => NAD + 3-Oxoadipate  (cytosol)

8. benzoate 1,2-dioxygenase
   NADH + O2 + H+ + Benzoate => NAD + cis-1,2-dihydroxybenzoate  (cytosol)

Subsystem: Benzoate degradation